One subsystem of B_thetaiotaomicron_VPI5482 (cumbof/muODE), a genome-scale metabolic model of an organism or community that the file does not name: 3 reactions and 3 genes.

reaction | equation | compartment | EC | gene rule | PMID
acetyl-CoA:phosphate acetyltransferase | Phosphate + Acetyl-CoA <-> CoA + Acetylphosphate | cytosol | 2.3.1.8 | NC_004663_1_3785 | -
ATP:acetate phosphotransferase | ATP + Acetate <-> ADP + Acetylphosphate | cytosol | 2.7.2.1 | NC_004663_1_3786 or NC_004663_1_722 | -
ATP:propanoate phosphotransferase | ATP + Propionate <-> ADP + Propionyl phosphate | cytosol | 2.7.2.15, 2.7.2.1 | NC_004663_1_3786 or NC_004663_1_722 | -

Subsystem: acetate and ATP formation from acetyl-CoA I